AGORA2 Streptococcus mutans TCI 82: Sphingolipid metabolism
Organism: Streptococcus mutans TCI 82
3 reactions and 1 gene.

1. N-Acetyl-D-galactosaminyl-(N-acetylneuraminyl)-D-galactosyl-D-glucosylceramide Hydrolase
   N-Acetyl-D-galactosaminyl-1,4-beta-N-acetylneuraminyl-2,3-alpha-D- galactosyl-1,4-beta-D-glucosylceramide + H2O <-> N-acetylneuraminate + GA2  (cytosol)
   Genes: K5E_RS0104380

2. (N-Acetylneuraminyl)-D-galactosyl-D-glucosylceramide hydrolase
   beta-D-Galactosyl-1,4-beta-D-glucosylceramide + N-acetylneuraminate <-> alpha-N-acetylneuraminosyl-(2->3)-beta-D-galactosyl-(1->4)-beta-D-glucosylceramide(1-) + H2O  (cytosol)
   Genes: K5E_RS0104380

3. Sialidase, Cytosol (Neu2)
   N-acetylneuraminosyl-D-galactosyl-N-acetyl-D-galactosaminyl-(N-acetylneuraminosyl)-D-galactosyl-D-glucosylceramide dianion + H2O -> N-acetylneuraminate + ganglioside GM1  (cytosol)
   Genes: K5E_RS0104380